Folate biosynthesis in an organism or community that the file does not name
Subsystem of FNEF8-bin_25_2 (celawson87/reverseEcology), a genome-scale metabolic model of an organism or community that the file does not name. It holds 14 reactions and 12 genes.
The model file names no subsystems; reactions are grouped by the subsystem or pathway that their identifiers have in BiGG, VMH, KEGG or MetaCyc, so a group may be only a fragment of its pathway.

- L-Glutamine + Chorismate <=> L-Glutamate + ADC in the cytosol. chorismate:L-glutamine aminotransferase (EC 2.6.1.85), encoded by FNEF8-bin_25_2_._CDS_._5444 or FNEF8-bin_25_2_._CDS_._5444 or FNEF8-bin_25_2_._CDS_._7656.
- ATP + L-Glutamate + Dihydropteroate => ADP + Phosphate + H+ + Dihydrofolate in the cytosol. 7,8-dihydropteroate:L-glutamate ligase (ADP-forming) (EC 6.3.2.12, 6.3.2.17), encoded by FNEF8-bin_25_2_._CDS_._9510 and FNEF8-bin_25_2_._CDS_._9510.
- ATP + L-Glutamate + Tetrahydrofolate => ADP + Phosphate + H+ + THF-L-glutamate in the cytosol. Tetrahydrofolate:L-glutamate gamma-ligase (ADP-forming) (EC 6.3.2.17), encoded by FNEF8-bin_25_2_._CDS_._9510 and FNEF8-bin_25_2_._CDS_._9510.
- ADC => Pyruvate + H+ + ABEE in the cytosol. 4-amino-4-deoxychorismate pyruvate-lyase (EC 4.1.3.38), encoded by FNEF8-bin_25_2_._CDS_._7657.
- ABEE + 2-Amino-4-hydroxy-6-hydroxymethyl-7-8-dihydropteridinediphosphate => PPi + H+ + Dihydropteroate in the cytosol. 2 amino 4 hydroxy 6 hydroxymethyl 7 8 dihydropteridine diphosphate 4 aminobenzoate 2 amino 4 hydroxydihydropteridine 6 methenyltransferase (EC 2.5.1.15), encoded by FNEF8-bin_25_2_._CDS_._8553.
- ABEE + 6-hydroxymethyl dihydropterin <=> H2O + Dihydropteroate in the cytosol. 2 amino 4 hydroxy 6 hydroxymethyl 7 8 dihydropteridine 4 aminobenzoate 2 amino 4 hydroxydihydropteridine 6 methenyltransferase (EC 2.5.1.15), encoded by FNEF8-bin_25_2_._CDS_._8553.
- H2O + GTP => Formamidopyrimidine nucleoside triphosphate in the cytosol. GTP 8 9 hydrolase (EC 3.5.4.16), encoded by FNEF8-bin_25_2_._CDS_._9559 or FNEF8-bin_25_2_._CDS_._5646.
- H2O + Formamidopyrimidine nucleoside triphosphate <=> Formate + H+ + 2,5-Diaminopyrimidine nucleoside triphosphate in the cytosol. formamidopyrimidine nucleoside triphosphate amidohydrolase (EC 3.5.4.16), encoded by FNEF8-bin_25_2_._CDS_._5646 or FNEF8-bin_25_2_._CDS_._9559.
- 2,5-Diaminopyrimidine nucleoside triphosphate <=> 2,5-Diamino-6-(5'-triphosphoryl-3',4'-trihydroxy-2'-oxopentyl)- amino-4-oxopyrimidine in the cytosol. 2 5 Diaminopyrimidine nucleoside triphosphate mutase (EC 3.5.4.16), encoded by FNEF8-bin_25_2_._CDS_._9559 or FNEF8-bin_25_2_._CDS_._5646.
- 2,5-Diamino-6-(5'-triphosphoryl-3',4'-trihydroxy-2'-oxopentyl)- amino-4-oxopyrimidine => H2O + 7,8-Dihydroneopterin 3'-triphosphate in the cytosol. 2 Amino 4 hydroxy 6 erythro 1 2 3 trihydroxypropyl dihydropteridine triphosphate hydrolase (EC 3.5.4.16), encoded by FNEF8-bin_25_2_._CDS_._5646 or FNEF8-bin_25_2_._CDS_._9559.
- 7,8-Dihydroneopterin 3'-triphosphate <=> Triphosphate + 6-Pyruvoyltetrahydropterin in the cytosol. 2 amino 4 hydroxy 6 erythro 1 2 3 trihydroxypropyl dihydropteridine triphosphate lyase (EC 4.2.3.12), encoded by FNEF8-bin_25_2_._CDS_._9560 or FNEF8-bin_25_2_._CDS_._7674.
- 3 H2O + 7,8-Dihydroneopterin 3'-triphosphate => 3 Phosphate + 3 H+ + Dihydroneopterin in the cytosol. 2 Amino 4 hydroxy 6 erythro 1 2 3 trihydroxypropyl dihydropteridine triphosphate phosphohydrolase alkaline optimum (EC 3.1.3.1), encoded by FNEF8-bin_25_2_._CDS_._7745.
- Dihydroneopterin <=> Glycolaldehyde + 6-hydroxymethyl dihydropterin in the cytosol. 2 amino 4 hydroxy 6 D erythro 1 2 3 trihydroxypropyl 7 8 dihydropteridine glycolaldehyde lyase (EC 4.1.2.25), encoded by FNEF8-bin_25_2_._CDS_._6278.
- ATP + 6-hydroxymethyl dihydropterin <=> AMP + H+ + 2-Amino-4-hydroxy-6-hydroxymethyl-7-8-dihydropteridinediphosphate in the cytosol. ATP 2 amino 4 hydroxy 6 hydroxymethyl 7 8 dihydropteridine 6 pyrophosphotransferase (EC 2.7.6.3), encoded by FNEF8-bin_25_2_._CDS_._9745.